AGORA2 Enterococcus faecium 9730357 1: genome-scale metabolic model of Enterococcus faecium 9730357 1 (version 2.01)
AGORA2 reconstructs the metabolism of human-associated microbes: drafts from KBase/ModelSEED refined with the DEMETER pipeline (Heinken et al. 2023, PMID 36658342).

The model has 1064 reactions, 936 metabolites and 719 genes. Metabolites by compartment: cytosol 786, extracellular space 150.

Subsystems (reactions, genes):
- Exchange/demand reaction: 163, 114
- Transport, extracellular: 155, 174
- Glycerophospholipid metabolism: 112, 21
- Fatty acid synthesis: 101, 6
- Cell wall biosynthesis: 57, 25
- Nucleotide interconversion: 57, 31
- Glycolysis/gluconeogenesis: 29, 37
- Pentose phosphate pathway: 24, 22
- Pyrimidine synthesis: 22, 16
- Ubiquinone and other terpenoid-quinone biosynthesis: 19, 2
- Pyruvate metabolism: 18, 19
- Peptide metabolism: 18, 3
- Methionine and cysteine metabolism: 12, 18
- Terpenoid backbone biosynthesis: 12, 5
- Arginine and proline metabolism: 11, 11
- Aminosugar metabolism: 11, 10
- Purine synthesis: 11, 12
- Phenylalanine metabolism: 11, 13
- Folate metabolism: 11, 12
- Starch and sucrose metabolism: 10, 10
- NAD metabolism: 10, 8
- Pentose and glucuronate interconversions: 9, 8
- CoA synthesis: 9, 10
- Fructose and mannose metabolism: 9, 9
- Plant polysaccharide degradation: 8, 4
- Glycine, serine, alanine, and threonine metabolism: 8, 10
- Lysine metabolism: 7, 6
- Purine catabolism: 7, 6
- Valine, leucine, and isoleucine metabolism: 7, 4
- Pyrimidine catabolism: 7, 6
- Citric acid cycle: 7, 6
- Galactose metabolism: 7, 9
- Vitamin B12 metabolism: 6, 0
- Alanine and aspartate metabolism: 6, 8
- Glutamate metabolism: 6, 6
- Reactions with no subsystem: 6, 6
- Tyrosine metabolism: 5, 8
- Glutathione metabolism: 5, 6
- Squalene and cholesterol synthesis: 5, 5
- Thiamine metabolism: 5, 6
- Propanoate metabolism: 4, 4
- Nucleotide salvage pathway: 4, 4
- Drug metabolism: 4, 2
- Cholesterol metabolism: 4, 4
- Vitamin B6 metabolism: 4, 5
- Vitamin B2 metabolism: 4, 7
- Bile acid metabolism: 4, 3
- Inositol phosphate metabolism: 3, 1
- Benzoate degradation: 2, 2
- Butanoate metabolism: 2, 1
- Fatty acid oxidation: 2, 4
- Nucleotide sugar metabolism: 2, 3
- Urea cycle: 2, 1
- Others: 2, 5
- ROS detoxification: 2, 2
- Glyoxylate and dicarboxylate metabolism: 2, 1
- Phosphonate and phosphinate metabolism: 1, 1
- Biotin metabolism: 1, 3
- Heme synthesis: 1, 1
- Heparan sulfate degradation: 1, 2
- tRNA Charging: 1, 1
- Miscellaneous: 1, 0
- Selenoamino acid metabolism: 1, 1
- Biosynthesis of siderophore group nonribosomal peptides: 1, 2
- Aminophosphonate metabolism: 1, 1
- Oxidative phosphorylation: 1, 1
- Lipoate metabolism: 1, 1
- Lipopolysaccharide biosynthesis: 1, 1
- Sulfur metabolism: 1, 2
- Unassigned: 1, 3